Pathway: Glycerophospholipid metabolism - Bacillus subtilis subsp. subtilis BAB-1
KEGG pathway bsy00564
Organism: Bacillus subtilis subsp. subtilis BAB-1 (Prokaryotes > Bacteria > Bacilli > Bacillus)
The steps and any description are KEGG's general ones. This genome's genes are matched to them by orthology.
Class: Metabolism > Lipid metabolism

Phosphatidylethanolamine (PE) biosynthesis, PA => PS => PE (module M00093, complete in this genome):
(1) Phosphatidate => CDP-diacylglycerol. CTP + Phosphatidate <=> Diphosphate + CDP-diacylglycerol (R01799, EC 2.7.7.41). Catalysed by phosphatidate cytidylyltransferase: I653_08500.
(2) CDP-diacylglycerol => Phosphatidylserine. CDP-diacylglycerol + L-Serine <=> CMP + Phosphatidylserine (R01800, EC 2.7.8.8). Catalysed by CDP-diacylglycerol---serine O-phosphatidyltransferase: I653_01105.
(3) Phosphatidylserine => Phosphatidylethanolamine. Phosphatidylserine <=> Phosphatidylethanolamine + CO2 (R02055, EC 4.1.1.65). Catalysed by phosphatidylserine decarboxylase: I653_01115.

Further reactions:
* 1,2-Diacyl-sn-glycerol => Phosphatidate. ATP + 1,2-Diacyl-sn-glycerol <=> ADP + Phosphatidate (R02240, EC 2.7.1.107). Catalysed by diacylglycerol kinase (ATP): I653_03355.
* sn-Glycero-3-phosphocholine => sn-Glycerol 3-phosphate + Choline. sn-Glycero-3-phosphocholine + H2O <=> Choline + sn-Glycerol 3-phosphate (R01030, EC 3.1.4.46). Catalysed by glycerophosphoryl diester phosphodiesterase: I653_11600, I653_04845, I653_01035.
* sn-Glycerol 3-phosphate <=> Glycerone phosphate. sn-Glycerol 3-phosphate + NAD+ <=> Glycerone phosphate + NADH + H+ (R00842, EC 1.1.1.94). Catalysed by glycerol-3-phosphate dehydrogenase (NAD(P)+): gpsA (I653_10900).
* 1-Acyl-sn-glycerol 3-phosphate => Phosphatidate. Phosphatidate + CoA <=> 1-Acyl-sn-glycerol 3-phosphate + Acyl-CoA (R02241, EC 2.3.1.51). Catalysed by 1-acyl-sn-glycerol-3-phosphate acyltransferase: I653_04810.
* Glycerone phosphate => sn-Glycerol 1-phosphate. sn-Glycerol 1-phosphate + NAD+ <=> Glycerone phosphate + NADH + H+ (R05679, EC 1.1.1.261). Catalysed by glycerol-1-phosphate dehydrogenase [NAD(P)+]: I653_13735.
* sn-Glycerol 1-phosphate => Heptaprenylglyceryl phosphate. sn-Glycerol 1-phosphate + all-trans-Heptaprenyl diphosphate <=> Heptaprenylglyceryl phosphate + Diphosphate (R12699, EC 2.5.1.-). Catalysed by heptaprenylglyceryl phosphate synthase: I653_03295.
* Heptaprenylglycerol => Diacetylheptaprenylglycerol. Heptaprenylglycerol + 2 Acetyl-CoA <=> Diacetylheptaprenylglycerol + 2 CoA (R12701, EC 2.3.1.-). Catalysed by heptaprenylglycerol acetyltransferase: I653_17025.
* Glycerone phosphate => sn-Glycerol 1-phosphate. sn-Glycerol 1-phosphate + NADP+ <=> Glycerone phosphate + NADPH + H+ (R05680, EC 1.1.1.261). Catalysed by glycerol-1-phosphate dehydrogenase [NAD(P)+]: I653_13735.
* sn-Glycerol 3-phosphate <=> Glycerone phosphate. sn-Glycerol 3-phosphate + NADP+ <=> Glycerone phosphate + NADPH + H+ (R00844, EC 1.1.1.94). Catalysed by glycerol-3-phosphate dehydrogenase (NAD(P)+): gpsA.
* sn-Glycerol 3-phosphate <=> Glycerone phosphate. sn-Glycerol 3-phosphate + FAD <=> Glycerone phosphate + FADH2 (R00848, EC 1.1.5.3). Catalysed by glycerol-3-phosphate dehydrogenase: I653_04675.
* sn-Glycerol 3-phosphate => CDP-glycerol. CTP + sn-Glycerol 3-phosphate <=> Diphosphate + CDP-glycerol (R00856, EC 2.7.7.39). Catalysed by glycerol-3-phosphate cytidylyltransferase: I653_17430.
* sn-Glycerol 3-phosphate => 1-Acyl-sn-glycerol 3-phosphate. Acyl phosphate + sn-Glycerol 3-phosphate <=> 1-Acyl-sn-glycerol 3-phosphate + Orthophosphate (R12241, EC 2.3.1.275). Catalysed by acyl phosphate:glycerol-3-phosphate acyltransferase: I653_09370.
* sn-Glycero-3-phosphoethanolamine => Ethanolamine + sn-Glycerol 3-phosphate. sn-Glycero-3-phosphoethanolamine + H2O <=> Ethanolamine + sn-Glycerol 3-phosphate (R01470, EC 3.1.4.46). Catalysed by glycerophosphoryl diester phosphodiesterase: I653_11600, I653_04845, I653_01035.
* CDP-diacylglycerol => Phosphatidylglycerophosphate. CDP-diacylglycerol + sn-Glycerol 3-phosphate <=> CMP + Phosphatidylglycerophosphate (R01801, EC 2.7.8.5). Catalysed by CDP-diacylglycerol---glycerol-3-phosphate 3-phosphatidyltransferase: I653_08680.
* Phosphatidylglycerol => Cardiolipin. 2 Phosphatidylglycerol <=> Cardiolipin + Glycerol (R07390, EC 2.7.8.-). Catalysed by cardiolipin synthase A/B: I653_17880, I653_18200, I653_18225.

Other genes on the map:
* I653_14620: phospholipase component of bacilysocin synthesis or export [K01048; EC 3.1.1.5]

Modules complete in this genome:
* Phosphatidylethanolamine (PE) biosynthesis, PA => PS => PE (M00093)
